Drug metabolism - cytochrome P450 in an organism or community that the file does not name
Subsystem of BPE_RA6 (Devlin-Moyer/macaw), a genome-scale metabolic model of an organism or community that the file does not name. It holds 6 reactions and 8 genes.

reaction | equation | compartment | EC | gene rule | PMID
R08281: alcophosphamide:NAD+ oxidoreductase | NADH + H+ + Aldophosphamide -> NAD+ + Alcophosphamide | system | 1.1.1.1 | BP3751 or BP2864 or BP0777 or BP3708 or BP2601 or BP0800 or BP2283 | -
R08306: 2-phenyl-1,3-propanediol monocarbamate:NAD+ oxidoreductase | NAD+ + 2-Phenyl-1,3-propanediol monocarbamate -> NADH + H+ + 3-Carbamoyl-2-phenylpropionaldehyde | system | 1.1.1.1 | BP3751 or BP2864 or BP0777 or BP3708 or BP2601 or BP0800 or BP2283 | -
R08310: 4-hydroxy-5-phenyltetrahydro-1,3-oxazin-2-one:NAD+ oxidoreductase | NAD+ + 4-Hydroxy-5-phenyltetrahydro-1,3-oxazin-2-one -> NADH + H+ + 5-Phenyl-1,3-oxazinane-2,4-dione | system | 1.1.1.1 | BP3751 or BP2864 or BP0777 or BP3708 or BP2601 or BP0800 or BP2283 | -
R08346: Citalopram:oxygen oxidoreductase(deaminating)(flavin-containing) | H2O + Oxygen + Citalopram -> Hydrogen peroxide + Dimethylamine + Citalopram aldehyde | system | 1.4.3.4 | BP2602 | -
R08347: Demethylcitalopram:oxygen oxidoreductase(deaminating)(flavin-containing) | H2O + Oxygen + Demethylcitalopram -> Hydrogen peroxide + Methylamine + Citalopram aldehyde | system | 1.4.3.4 | BP2602 | -
R08348: didemethylcitalopram:oxygen oxidoreductase(deaminating)(flavin-containing) | H2O + Oxygen + Didemethylcitalopram -> Ammonia + Hydrogen peroxide + Citalopram aldehyde | system | 1.4.3.4 | BP2602 | -

Genes: BP3751, BP2864, BP0777, BP3708, BP2601, BP0800, BP2283, BP2602